Model Exported from COBRA Toolbox (hongzhonglu/yeast_GEM_multi_omics_analysis): Valine, leucine and isoleucine metabolism
Organism: Saccharomyces cerevisiae S288C
19 reactions and 10 genes.

- 2-oxobutanoate + H+ + pyruvate → (S)-2-acetyl-2-hydroxybutanoate + CO2 in the cytoplasm. 2-aceto-2-hydroxybutanoate synthase, encoded by (ILV6 and ILV2) or ILV2.
- (S)-2-acetyl-2-hydroxybutanoate + H+ + NADPH → (2R,3R)-2,3-dihydroxy-3-methylpentanoate + NADP(+) in the cytoplasm. ketol-acid reductoisomerase (2-aceto-2-hydroxybutanoate), encoded by ILV5.
- (2R,3R)-2,3-dihydroxy-3-methylpentanoate → (S)-3-methyl-2-oxopentanoate + H2O in the cytoplasm. dihydroxy-acid dehydratase (2,3-dihydroxy-3-methylpentanoate), encoded by ILV3.
- 2-oxoglutarate + L-isoleucine ⇌ (S)-3-methyl-2-oxopentanoate + L-glutamate in the cytoplasm. isoleucine transaminase, encoded by BAT1.
- 2-oxoglutarate + L-leucine ⇌ 4-methyl-2-oxopentanoate + L-glutamate in the cytoplasm. leucine transaminase, encoded by BAT1.
- 2-oxoglutarate + L-valine ⇌ 3-methyl-2-oxobutanoate + L-glutamate in the cytoplasm. valine transaminase, mitochondiral, encoded by BAT1.
- 3-methyl-2-oxobutanoate + acetyl-CoA + H2O → 2-isopropylmalate + CoA + H+ in the cytoplasm. 2-isopropylmalate synthase, encoded by LEU4.
- 3-methyl-2-oxobutanoate + acetyl-CoA + H2O → 2-isopropylmalate + CoA + H+ in the cytoplasm. 2-isopropylmalate synthase, encoded by LEU4 or LEU9.
- 2-isopropylmaleic acid + H2O ⇌ 2-isopropylmalate in the cytoplasm. 2-isopropylmalate hydratase, encoded by LEU1.
- (2S)-2-isopropyl-3-oxosuccinate + H+ → 4-methyl-2-oxopentanoate + CO2 in the cytoplasm. 2-oxo-4-methyl-3-carboxypentanoate decarboxylation, no gene assigned.
- (2R,3S)-3-isopropylmalate ⇌ 2-isopropylmaleic acid + H2O in the cytoplasm. 3-isopropylmalate dehydratase, encoded by LEU1.
- (2R,3S)-3-isopropylmalate + NAD → (2S)-2-isopropyl-3-oxosuccinate + H+ + NADH in the cytoplasm. 3-isopropylmalate dehydrogenase, encoded by LEU2.
- (2S)-2-isopropyl-3-oxosuccinate + H+ → 4-methyl-2-oxopentanoate + CO2 in the cytoplasm. 2-oxo-4-methyl-3-carboxypentanoate decarboxylation, no gene assigned.
- 2-oxoglutarate + L-leucine ⇌ 4-methyl-2-oxopentanoate + L-glutamate in the cytoplasm. leucine transaminase, encoded by BAT2.
- 2-oxoglutarate + L-isoleucine ⇌ (S)-3-methyl-2-oxopentanoate + L-glutamate in the cytoplasm. isoleucine transaminase, encoded by BAT2.
- H+ + 2 pyruvate → 2-acetyllactic acid + CO2 in the cytoplasm. acetolactate synthase, encoded by (ILV6 and ILV2) or ILV2.
- 2-acetyllactic acid + H+ + NADPH → (R)-2,3-dihydroxy-3-methylbutanoate + NADP(+) in the cytoplasm. acetohydroxy acid isomeroreductase, encoded by ILV5.
- (R)-2,3-dihydroxy-3-methylbutanoate → 3-methyl-2-oxobutanoate + H2O in the cytoplasm. dihydroxy-acid dehydratase (2,3-dihydroxy-3-methylbutanoate), encoded by ILV3.
- NAD + (2R,3S)-3-methylmalate → 2-oxobutanoate + CO2 + NADH in the cytoplasm. (2R,3S)-3-methylmalate:NAD+ oxidoreductase, no gene assigned. metabolites observed in metabolomics data (PR #156)